Organism: Pseudomonas aeruginosa
Category: Metabolite Pathway / Metabolic
Propagated by homology from SMP0125541

## Description
4-Ethylphenylsulfate is a uremic toxin which belongs to the class of compounds known as phenylsulfates. 4-Ethylphenylsulfate is synthesized in the intestine from tyrosine or phenylalanine. Tyrosine is consumed through foods such as cheese, soy products, chicken, turkey, fish, peanuts, almonds, avocados, bananas, milk, yogurt, cottage cheese, lima beans, pumpkin seeds, and sesame seeds while phenylalanine is consumed through foods such as milk, eggs, cheese, nuts, soybeans, chicken, beef, pork, beans and fish. They are taken up by gut micorbes in the Intestine, most commonly Clostridioides bacteria. In the bacteria Tyrosine is matabolized into 4-Hydroxyphenylpyruvic acid , which is dehydroxylated into p-Hydroxyphenylacetic acid. p-Hydroxyphenylacetic acid metabolized into Desaminotyrosine or 4-hydroxypropionic acid. This is metabolized into 3-ethylphenol which is transported back into the intestine. The same metabolism occurs to phenylalanine except the 4-hydroxy group is not present. This is metabolized into phenylpyruvic acid Phenylacetic acid which is then metabolized into 3-(3-Hydroxyphenyl)propanoic acid. This is also metabolized into 4-Ethylphenol which is also transported back into the intestine. In the intestine, the 4-Ethylphenol produced from both tyrosine and phenylalanine is metabolized via a sulfotransferase into the uremic toxin 4-Ethylphenylsulfate. 4-ethylphenol sulfate is a uremic toxin which has been found to be correlated with autistic symptoms in rats. It has also been found to be related to cardiovascular mortality and to cause cell apoptosis.

Pathway: Metabolsim and Physiological Effects of 4-Ethylphenylsulfate (SMP0666919)